AGORA2 Cutibacterium acnes PRP 38, a genome-scale metabolic model of Cutibacterium acnes PRP 38: subsystems with one or two reactions

1. 3-Hydroxypropionyl-CoA hydro-lyase
   3-hydroxypropanoyl-CoA(4-) ⇌ H2O + acryloyl-CoA(4-)  (cytosol)
   Genes: WP_002523430.1
Subsystem: Carbon fixation pathways in prokaryotes

1. 4-Nitrophenyl phosphate phosphohydrolase, EC 3.1.3.1, 3.1.3.2, 3.1.3.41
   4-nitrophenyl phosphate(2-) + H2O → H+ + phosphate + 4-Hydroxynitrobenzene, p-Nitrophenol  (cytosol)
   Genes: WP_002524158.1 or WP_002515873.1 or WP_002522791.1 or WP_002522851.1
2. Dihydrophloroglucinol hydrolase
   Dihydrophloroglucinol + H2O ⇌ 3-Hydroxy-5-oxohexanoate + H+  (cytosol)
   Genes: TICEST70_RS05645
Subsystem: Aminobenzoate degradation

1. UDP-apiose:apigenin 7-O-beta-D-glucoside 2-O-beta-D-apiofuranosyltransferase
   Apigenin 7-O-beta-D-glucoside + UDP-apiose ⇌ Apigenin 7-O-[beta-D-apiosyl-(1->2)-beta-D-glucoside] + H+ + UDP  (cytosol)
   Genes: TICEST70_RS03415
Subsystem: Plant polysaccharide degradation

1. acyl-CoA dehydrogenase (butanoyl-CoA), EC 1.3.8.1
   crotonoyl-CoA(4-) + H+ + NADH ⇌ Butanoyl-CoA + NAD+  (cytosol)
   Genes: TICEST70_RS08170
2. acetoin dehydrogenase complex, EC 2.3.1.190
   (R)-Acetoin + CoA + NAD+ ⇌ Acetaldehyde + Acetyl-CoA + H+ + NADH  (cytosol)
Subsystem: Butanoate metabolism

1. anthracene cis-1,2-dihydrodiol:NAD+ 1,2-oxidoreductase
   cis-1,2-Anthracenediol + NAD+ ⇌ 1,2-Anthracenediol + H+ + NADH  (cytosol)
   Genes: WP_002523222.1
Subsystem: Polycyclic aromatic hydrocarbon degradation

1. Acyl-CoA:1-O-alk-1-enyl-glycero-3-phosphocholine 2-O-acyltransferase
   Acyl coenzyme A + 1-Alkenylglycerophosphocholine ⇌ Choline plasmalogen + CoA + H+  (cytosol)
   Genes: WP_002550612.1
Subsystem: Ether lipid metabolism

1. Beta-D-Glucosyl-2-Coumarinate Glucohydrolase, EC 3.2.1.21
   cis-beta-D-Glucosyl-2-hydroxycinnamate + H2O → cis-2-coumarate + D-glucose + H+  (cytosol)
   Genes: WP_002523941.1 or TICEST70_RS02915
Subsystem: Stilbene, coumarine and lignin synthesis

1. biuret amidohydrolase
   Biuret + H2O ⇌ Allophanate + Ammonium  (cytosol)
   Genes: WP_002516961.1 or TICEST70_RS00665
2. Biuret amidohydrolase
   Biuret + H2O + H+ ⇌ CO2 + Ammonium + Urea  (cytosol)
   Genes: TICEST70_RS00665 or WP_002516961.1
Subsystem: Atrazine degradation

1. (3S)-citryl-CoA oxaloacetate-lyase (acetyl-CoA-forming)
   (3S)-Citryl-CoA ⇌ Acetyl-CoA + H+ + Oxaloacetate  (cytosol)
   Genes: WP_002517973.1 or TICEST70_RS07975
Subsystem: C5-branched dibasic acid metabolism

1. Cytochrome Cbb3 oxidase (Ubiquinol), EC 1.10.3.10
   4 H+ [cytosol] + 0.5 O2 [cytosol] + Ubiquinol-8 [cytosol] → H2O [cytosol] + 4 H+ [extracellular space] + Ubiquinone-8 [cytosol]
   Genes: 1136877.3.1446_5.peg or 1136877.3.1447_6.peg or 1136877.3.1448_8.peg or 1136877.3.1460_7.peg
2. Inorganic Diphosphatase, EC 3.6.1.1
   H2O + Diphosphate → H+ + 2 phosphate  (cytosol)
   Genes: TICEST70_RS06370 or WP_002512977.1
Subsystem: Oxidative phosphorylation

1. Cyanoglycoside glucohydrolase
   Cyanoglucoside + H2O ⇌ Cyanohydrin + D-glucose  (cytosol)
   Genes: TICEST70_RS02915 or WP_002523941.1
2. (Z)-phenylacetaldehyde-oxime hydro-lyase
   (Z)-Phenylacetaldehyde oxime ⇌ Benzyl cyanide + H2O  (cytosol)
   Genes: WP_002522811.1 or TICEST70_RS07895 or WP_002541845.1
Subsystem: Cyanoamino acid metabolism

1. 4-Carboxy-2-hydroxymuconate semialdehyde Hydrolase
   4-Carboxy-2-hydroxymuconate semialdehyde + H2O ⇌ 4-Carboxy-2-oxo-4-pentenoate + Formate + H+  (cytosol)
   Genes: TICEST70_RS05645
2. 4-carboxymuconolactone decarboxylase, EC 4.1.1.44
   2-Carboxy-2,5-dihydro-5-oxofuran-2-acetate + H+ → 5-Oxo-4,5-dihydrofuran-2-acetate + CO2  (cytosol)
   Genes: WP_002516614.1
Subsystem: Benzoate degradation

1. 4-Carboxymethyl-4-methylbut-2-en-1,4-olide methylmutase
   4-Methylmuconolactone ⇌ 3-Methylmuconolactone  (cytosol)
   Genes: WP_002550369.1
Subsystem: Toluene degradation

1. 2,6-dihydroxypseudooxynicotine hydrolase
   2,6-Dihydroxypseudooxynicotine + H2O ⇌ 2,6-Dihydroxypyridine + 4-Methylaminobutyrate + H+  (cytosol)
   Genes: TICEST70_RS05645
2. 2,3-Dimethylmalate pyruvate-lyase
   2,3-Dimethylmalate ⇌ Propionate + Pyruvate  (cytosol)
   Genes: WP_002550732.1
Subsystem: Nicotine degradation

1. B-galactosidase (Lactulose)
   H2O + Lactulose → D-Fructose + D-Galactose  (cytosol)
   Genes: 1136877.3.38_12.peg
Subsystem: Heparan sulfate degradation

1. glutamyl-tRNA reductase, EC 1.2.1.70
   L-Glutamyl-tRNA(Glu) + H+ + NADPH → L-Glutamate 1-semialdehyde + NADP+ + tRNA (Glu)  (cytosol)
   Genes: TICEST70_RS06155 or WP_002523019.1
2. Glutamyl-tRNA synthetase, EC 6.1.1.17
   ATP + L-glutamate + tRNA (Glu) → AMP + L-Glutamyl-tRNA(Glu) + Diphosphate  (cytosol)
   Genes: TICEST70_RS09770
Subsystem: tRNA Charging

1. geranial:NAD+ oxidoreductase
   H2O + NAD+ + trans-Citral ⇌ Geranic acid + 2 H+ + NADH  (cytosol)
   Genes: WP_002523027.1 or TICEST70_RS06100
Subsystem: Geraniol degradation

1. GTP Cyclohydrolase I, EC 3.5.4.16
   GTP + H2O → 7,8-dihydroneopterin 3-triphosphate(4-) + Formate + H+  (cytosol)
   Genes: 1136877.3.996_1.peg
2. Tetrahydrobiopterin-4A-Carbinolamine Dehydratase
   4a-hydroxytetrahydrobiopterin → 6,7-dihydrobiopterin + H2O  (cytosol)
   Genes: WP_002550605.1
Subsystem: Tetrahydrobiopterin metabolism

1. 2-Hydroxy-6-oxo-7-methylocta-2,4-dienoate acylhydrolase
   2-Hydroxy-6-oxo-7-methylocta-2,4-dienoate + H2O ⇌ H+ + Isobutyrate, 2-Methylpropanoate + 2-Oxopent-4-enoate  (cytosol)
   Genes: TICEST70_RS05645
2. 2-hydroxymuconic semi-aldehyde (m-xylene)
   Acetate + H+ + 2-Oxopent-4-enoate ⇌ 2-Hydroxy-6-oxo-hept-2,4-dienoate + H2O  (cytosol)
   Genes: TICEST70_RS05645
Subsystem: Xylene degradation

1. L-Gulono-1,4-lactone lactonohydrolase
   L-gulono-1,4-lactone + H2O ⇌ L-gulonate + H+  (cytosol)
   Genes: WP_002550656.1 or WP_002524074.1
Subsystem: Ascorbate and aldarate metabolism

1. [Protein]-L-serine epimerase
   Protein serine ⇌ [Protein]-D-serine  (cytosol)
   Genes: WP_002523589.1 or TICEST70_RS10625
Subsystem: Histone phosphorylation

1. cis-2-Methyl-5-isopropylhexa-2,5-dienal dehydrogenase
   cis-2-Methyl-5-isopropylhexa-2,5-dienal + H2O + NAD+ ⇌ cis-2-Methyl-5-isopropylhexa-2,5-dienoic acid + 2 H+ + NADH  (cytosol)
   Genes: WP_002523027.1 or TICEST70_RS06100
2. trans-2-Methyl-5-isopropylhexa-2,5-dienal dehydrogenase
   H2O + NAD+ + trans-2-Methyl-5-isopropylhexa-2,5-dienal ⇌ 2 H+ + NADH + trans-2-Methyl-5-isopropylhexa-2,5-dienoic acid  (cytosol)
   Genes: WP_002523027.1 or TICEST70_RS06100
Subsystem: Limonene and pinene degradation

1. N-Methyl-2-oxoglutaramate methylamidohydrolase
   H2O + N-Methyl-2-oxoglutaramate ⇌ 2-Oxoglutarate + methylammonium  (cytosol)
   Genes: WP_002522571.1
Subsystem: Primary amine metabolism

1. Cytochrome cd1 nitrite reductase (EC:1.7.2.1)
   Ferricytochrome c + H2O + Nitric oxide ⇌ Ferrocytochrome C + 2 H+ + Nitrite  (cytosol)
   Genes: 1136877.3.819_43.peg
Subsystem: Nitrogen metabolism

1. Oxalate:CoA ligase (AMP-forming), EC 6.2.1.8
   ATP + CoA + H+ + oxalate(2-) ⇌ AMP + oxalyl-CoA + Diphosphate  (cytosol)
   Genes: TICEST70_RS05665 or WP_002515055.1
Subsystem: Oxalate metabolism

1. Retinol Dehydrogenase (All-Trans), EC 1.1.1.1, 1.1.1.105
   NAD+ + All-trans-Retinol ⇌ H+ + NADH + All-trans-Retinal  (cytosol)
   Genes: TICEST70_RS02720 or TICEST70_RS07400 or TICEST70_RS08970 or WP_002523864.1 or WP_002523156.1 or TICEST70_RS05080
2. Retinol Isomerase (11-Cis), EC 5.2.1.7
   All-trans-Retinol ⇌ 11-cis-retinol  (cytosol)
   Genes: WP_002515576.1
Subsystem: Vitamin A metabolism

1. Sedoheptulose 1,7-bisphosphate 1-phosphohydrolase
   H2O + Sedoheptulose 1,7-bisphosphate → phosphate + Sedoheptulose 7-phosphate  (cytosol)
   Genes: WP_002524094.1
Subsystem: Carbon fixation in photosynthetic organisms

1. L-arginine:taurine amidinotransferase
   L-arginine + Taurine ⇌ Ornithine + Taurocyamine  (cytosol)
   Genes: WP_002523101.1 or TICEST70_RS05485
Subsystem: Taurine and hypotaurine metabolism

1. hydrogen peroxide reductase (thioredoxin), EC 1.11.1.7
   Hydrogen peroxide + Reduced thioredoxin → 2 H2O + Oxidized thioredoxin  (cytosol)
   Genes: TICEST70_RS05350 or WP_002523030.1 or WP_002519273.1
2. Hydrogen-Peroxide:Hydrogen-Peroxide Oxidoreductase Ec:1.11.1.6
   2 Hydrogen peroxide → 2 H2O + O2  (cytosol)
   Genes: (WP_002515777.1 or TICEST70_RS07075) or (WP_002515777.1 or TICEST70_RS07075)
Subsystem: ROS detoxification

1. ATP:Pantothenate 4-Phosphotransferase, EC 2.7.1.33
   N-[(R)-pantothenoyl]-L-cysteinate + ATP ⇌ N-((R)-4-Phosphopantothenoyl)-L-cysteine + ADP + H+  (cytosol)
   Genes: TICEST70_RS10050
Subsystem: CoA catabolism

1. Alcohol Dehydrogenase Bile Acid Biosynthesis
   NAD+ + 5beta-cholestane-3alpha,7alpha,26-triol ⇌ H+ + NADH + 3alpha,7alpha-dihydroxy-5beta-cholestan-26-al  (cytosol)
   Genes: TICEST70_RS08970 or TICEST70_RS07400 or TICEST70_RS02720 or WP_002523156.1 or TICEST70_RS05080 or WP_002523864.1
Subsystem: Bile acid synthesis